Methylglyoxal Metabolism in an organism or community that the file does not name
Subsystem of 2015_07_31_model (marichards/methanococcus), a genome-scale metabolic model of an organism or community that the file does not name. It holds 9 reactions and 3 genes.

1. aldehyde dehydrogenase (glyoxylate, NAD) (rxn05734_c0)
   H2O + NAD + Glyoxalate <=> 2 H + NADH + Oxalate  (cytosol)

2. D-Fructose 1,6-bisphosphate phosphohydrolase (rxn01491_c0), EC 3.1.3.68
   H2O + D-fructose-1_6-bisphosphate <=> H + Phosphate + D-fructose-1-phosphate  (cytosol)

3. D-Fructose-6-phosphate D-glyceraldehyde-3-phosphate-lyase (F6PG3Pl)
   Phosphate + D-fructose-1-phosphate => Glycerone-phosphate + Glyceraldehyde3-phosphate  (cytosol)
   Genes: mmp0293

4. 2-Oxopropanal synthase (2OPs)
   Glyceraldehyde3-phosphate <=> Phosphate + 2-Oxopropanal  (cytosol)
   Genes: mmp0687

5. 6-Deoxy-5-ketofructose-1-phosphate synthase (Fructose-1,6-bisphosphate utilizing) (DKFPs1)
   D-fructose-1_6-bisphosphate + 2-Oxopropanal => Glyceraldehyde3-phosphate + 6-deoxy-5-ketofructose-1-phosphate  (cytosol)
   Genes: mmp0293

6. 6-Deoxy-5-ketofructose-1-phosphate synthase (Fructose-1-phosphate utilizing) (DKFPs2)
   D-fructose-1-phosphate + 2-Oxopropanal => Glyceraldehyde3-phosphate + 6-deoxy-5-ketofructose-1-phosphate  (cytosol)
   Genes: mmp0293

7. (S)-Lactaldehyde:NADP+ oxidoreductase (rxn01618_c0), EC 1.2.1.49
   NADP + L-Lactaldehyde <=> H + NADPH + 2-Oxopropanal  (cytosol)

8. Glycerone-phosphate synthase (GLYPs)
   Pyruvate + Formaldehyde <=> CO2 + Glycerone-phosphate  (cytosol)
   Genes: mmp0142

9. (S)-Lactaldehyde:F420 oxidoreductase (LAFor)
   Coenzyme_F420 + L-Lactaldehyde => H + Reduced_coenzyme_F420 + 2-Oxopropanal  (cytosol)

Genes: mmp0293, mmp0687, mmp0142